AGORA2 Escherichia coli P0299917 10: Cholesterol metabolism
Organism: Escherichia coli P0299917 10
4 reactions and 3 genes.

- Dimethylallyl diphosphate + Isopentenyl diphosphate => Geranyl diphosphate + Diphosphate in the cytosol. Dimethylallyltranstransferase (EC 2.5.1.1), encoded by unknown genes and ECP029991710_RS06065 and ECP029991710_RS20315. Rhea 22411; KEGG R01658; MetaNetX MNXR97512.
- Geranyl diphosphate + Isopentenyl diphosphate => Farnesyl diphosphate + Diphosphate in the cytosol. Geranyltranstransferase (EC 2.5.1.10), encoded by unknown gene and ECP029991710_RS06065 and ECP029991710_RS20315 and unknown gene. Rhea 19364; KEGG R02003; MetaNetX MNXR99634.
- Farnesyl diphosphate + Isopentenyl diphosphate => 2-trans,6-trans,10-trans-geranylgeranyl diphosphate(3-) + Diphosphate in the cytosol. Farnesyltranstransferase (EC 2.5.1.29), encoded by ECP029991710_RS06065. MetaNetX MNXR55435.
- Farnesyl diphosphate + Isopentenyl diphosphate => Diphosphate + trans,trans,cis-Geranylgeranyl diphosphate in the cytosol. Farnesyltranstransferase (Trans, Trans, Cis-Geranylgeranyl Diphosphate-Generating) (EC 2.5.1.-), encoded by ECP029991710_RS21795. MetaNetX MNXR99666.

Genes: ECP029991710_RS06065, ECP029991710_RS20315, ECP029991710_RS21795